Histidine metabolism in Homo sapiens
Subsystem of enterocyte_VMH_v3 (Anna-cell/mimeco), a genome-scale metabolic model of Homo sapiens. It holds 5 reactions and 6 genes.
The model file names no subsystems; reactions are grouped by the subsystem or pathway that their identifiers have in BiGG, VMH, KEGG or MetaCyc, so a group may be only a fragment of its pathway.

reaction | equation | compartment | EC | gene rule | PMID
Histidine ammonia-lyase (EC 4.3.1.3) | L-histidine → Ammonium + Urocanate | cytosol | - | HAL | -
urocanase | H2O + Urocanate → 4-Imidazolone-5-propanoate | cytosol | 4.2.1.49 | UROC1 | -
imidazolonepropionase | H2O + 4-Imidazolone-5-propanoate → H+ + N-Formimidoyl-L-glutamate | cytosol | 3.5.2, 3.5.2.7 | - | -
Glutamate formimidoyltransferase | H+ + 5,6,7,8-Tetrahydrofolate + N-Formimidoyl-L-glutamate → L-glutamate(1-) + 5-Formiminotetrahydrofolate | cytosol | 2.1.2.5, 4.3.1.4 | FTCD or FTCD | -
phosphoribosylpyrophosphate synthetase | ATP(4-) + alpha-D-Ribose 5-phosphate ⇌ H+ + AMP + 5-Phospho-alpha-D-ribose 1-diphosphate | cytosol | 2.7.6.1 | PRPS1L1 or PRPS1 or PRPS1L1 or PRPS2 | -